One subsystem of 469618.10 (emmamglass/PATHGENN), a genome-scale metabolic model of Fusobacterium varium ATCC 27725: 14 reactions and 22 genes.
The model file names no subsystems; reactions are grouped by the subsystem or pathway that their identifiers have in BiGG, VMH, KEGG or MetaCyc, so a group may be only a fragment of its pathway.
Identifiers like ful:C4N20_09360 are KEGG genes, often of other species, which seem to stand in for this genome's matching genes.

- UDP-glucose <=> UDP-galactose in the cytosol. 4-epimerase (EC 5.1.3.2), encoded by ful:C4N20_09360 or caby:Cabys_1533 or hcv:FTV88_1153 or slg:SLGD_00336 or fva:FV113G1_09230 or cdy:F3K33_13220.
- D-Galactose 1-phosphate + UDP-glucose <=> UDP-galactose + Glucose-1-phosphate in the cytosol. UDPglucose:alpha-D-galactose-1-phosphate uridylyltransferase (EC 2.7.7.12), encoded by ful:C4N20_09365.
- N-Acetyl-beta-D-galactosamine + Protein N-pros-phosphohistidine <=> N-Acetyl-D-galactosamine 6-phosphate + Protein histidine in the cytosol. Protein-N(pai)-phosphohistidine:N-Acetyl-D-galactosamine N(pai)-phosphotransferase (EC 2.7.1.69), encoded by cgo:Corgl_0405 or cbut:ATN24_03465.
- Dulcose + Protein N-pros-phosphohistidine <=> Galactitol 1-phosphate + Protein histidine in the cytosol. Protein-N(pai)-phosphohistidine:sugar N(pai)-phosphotransferase (EC 2.7.1.69), encoded by fva:FV113G1_16350 or fva:FV113G1_16360 or fva:FV113G1_16370.
- beta-Lactose + Protein N-pros-phosphohistidine <=> Lactose-6-phosphate + Protein histidine in the cytosol. Protein-N(pai)-phosphohistidine:sugar N(pai)-phosphotransferase (EC 2.7.1.69), encoded by sri:SELR_04240 or avs:AWM76_08810 or lra:LRHK_640.
- D-Chondrosamine + Protein N-pros-phosphohistidine <=> D-Galactosamine 6-phosphate + Protein histidine in the cytosol. Protein-N(Pai)-Phosphohistidine:D-Galactosamine N(Pai)-Phosphotransferase (EC 2.7.1.69), encoded by ppe:PEPE_0171.
- D-Galactonate => 2-Dehydro-3-deoxy-D-galactonate + H2O in the cytosol. D-Galactonate hydro-lyase (EC 4.2.1.6), encoded by ful:C4N20_08850.
- 2-Dehydro-3-deoxy-D-galactonate + ATP <=> 2-Dehydro-3-deoxy-D-galactonate 6-phosphate + ADP + H+ in the cytosol. ATP:2-dehydro-3-deoxy-galactonokinase (EC 2.7.1.178, 2.7.1.58), encoded by ful:C4N20_08825.
- D-Tagatose 6-phosphate + CTP <=> CDP + D-Tagatose 1,6-biphosphate + H+ in the cytosol. CTP:D-Tagatose 6-phosphate 1-phosphotransferase (EC 2.7.1.11), encoded by fva:FV113G1_07120.
- ITP + D-Tagatose 6-phosphate <=> H+ + IDP + D-Tagatose 1,6-biphosphate in the cytosol. ITP:D-Tagatose 6-phosphate 1-phosphotransferase (EC 2.7.1.11), encoded by fva:FV113G1_07120.
- UTP + D-Tagatose 6-phosphate <=> UDP + H+ + D-Tagatose 1,6-biphosphate in the cytosol. UTP:D-Tagatose 6-phosphate 1-phosphotransferase (EC 2.7.1.11), encoded by fva:FV113G1_07120.
- ATP + D-Tagatose 6-phosphate <=> ADP + H+ + D-Tagatose 1,6-biphosphate in the cytosol. ATP:D-tagatose-6-phosphate 1-phosphotransferase (EC 2.7.1.11, 2.7.1.144, 2.7.1.56), encoded by fva:FV113G1_07120 or ful:C4N20_07350.
- D-Tagatose 1,6-biphosphate <=> Glycerone-phosphate + Glyceraldehyde3-phosphate in the cytosol. D-Tagatose 1,6-Bisphosphate D-Glyceraldehyde-3-Phosphate-Lyase (Glycerone-Phosphate-Forming) (EC 4.1.2.40), encoded by ful:C4N20_07345.
- Galactose + ATP <=> ADP + H+ + D-Galactose 1-phosphate in the cytosol. ATP:D-galactose 1-phosphotransferase (EC 2.7.1.6), encoded by ful:C4N20_09370.

Genes: ful:C4N20_09360, caby:Cabys_1533, hcv:FTV88_1153, slg:SLGD_00336, fva:FV113G1_09230, cdy:F3K33_13220, ful:C4N20_08825, cgo:Corgl_0405, cbut:ATN24_03465, ful:C4N20_08850, fva:FV113G1_16350, fva:FV113G1_16360, fva:FV113G1_16370, fva:FV113G1_07120, ful:C4N20_07350, sri:SELR_04240, avs:AWM76_08810, lra:LRHK_640, ful:C4N20_09365, ppe:PEPE_0171, ful:C4N20_07345, ful:C4N20_09370

Subsystem: Galactose metabolism